Valine, leucine, and isoleucine metabolism in Lactobacillus iners UPII 60 B
Subsystem of AGORA2 Lactobacillus iners UPII 60 B, a genome-scale metabolic model of Lactobacillus iners UPII 60 B, version 2.01. It holds 5 reactions and 2 genes.
Reactions are grouped by the subsystem they have in other AGORA2 strains.

1. Leucine Transaminase, EC 2.6.1.42, 2.6.1.6, 2.6.1.67
   2-Oxoglutarate + L-leucine <-> 4-methyl-2-oxopentanoate + L-glutamate  (cytoplasm)

2. 2-oxoisovalerate dehydrogenase (acylating; 4-methyl-2-oxopentaoate), EC 1.2.1.25
   4-methyl-2-oxopentanoate + CoA + NAD+ <-> CO2 + Isovaleryl-CoA + NADH  (cytoplasm)

3. ile-L[c]:nad[c]+ oxidoreductase(deaminating), EC 1.4.1.9
   H2O + L-isoleucine + NAD+ <-> 3-methyl-2-oxopentanoate + H+ + NADH + Ammonium  (cytoplasm)

4. 2-oxoisovalerate dehydrogenase (acylating; 3-methyl-2-oxopentanoate), EC 1.2.1.25
   3-methyl-2-oxopentanoate + CoA + NAD+ -> 2-methylbutanoyl-CoA(4-) + CO2 + NADH  (cytoplasm)

5. 2-Methylacetyl-CoA thiolase, EC 2.3.1.16
   2-methylacetoacetyl-CoA(4-) + CoA -> Acetyl-CoA + Propanoyl-CoA  (cytoplasm)
   Genes: HMPREF0523_RS04220 or WP_006730604.1

Genes: HMPREF0523_RS04220, WP_006730604.1